One subsystem of Path2Models BMID000000141378, a genome-scale metabolic model of Finegoldia magna (strain ATCC 29328): 1 reaction and 1 gene.
The model assigns no subsystems; reactions are grouped by the KEGG pathway of their KEGG reaction, so a group may be only a fragment of its pathway. Arrows are two-way because the pipeline did not curate directions.

reaction | equation | compartment | EC | gene rule | PMID
delta2-isopentenyl-diphosphate:tRNA isopentenyltransferase | Dimethylallyl diphosphate + polynucleotide <-> diphosphate(3-) + tRNA containing 6-isopentenyladenosine | intracellular | 2.5.1.75, 2.5.1.8 | FMG_0745 | -

Subsystem: Zeatin biosynthesis